Vancomycin resistance - Salmonella enterica subsp. enterica serovar Enteritidis OLF-SE1-1019-1
KEGG pathway senl01502
Organism: Salmonella enterica subsp. enterica serovar Enteritidis OLF-SE1-1019-1 (Prokaryotes > Bacteria > Enterobacteria > Salmonella)
Derived from the reference map by orthology, which does not show that the pathway is active here.
Class: Human Diseases > Drug resistance: antimicrobial

Vancomycin (VCM) is a glycopeptide antibiotic agent that inhibits the synthesis of peptidolgycan in the production of bacterial cell walls. It is active in most Gram-positive bacteria and acts by binding to the D-Ala-D-Ala C-terminus of pentapeptide, thus blocking the addition of subunits to the peptidoglycan backbone. The resistance to VCM was first described among enterococci in the late 1980s in Europe. Subsequently, vancomycin-resistant enteococci (VRE) have been observed in many countries. The genes encoding resistance are carried on plasmids that can tranfer themselves from cell to cell and on tranponsons that can jump from plamids to the chromosome. Up to now, at least six resistance operon types are characterized, namely VanA, VanB, VanC, VanD, VanE and VanG. The VanA and VanB operons are detected on plasmids or in the chromosome, whereas the rest are found in the chromosome. In addition, Streptomyces, which is non-pathogenic, non-glycopeptide-producing actinomycete, also shows high-level resistance to VCM. In Streptomyces, novel genes (vanK and vanJ) are characterized with no counterparts found in the resistance clusters of pathogenic bacteria. The expression of vancomycin resistance pathway is induced by the VanS-VanR two component system, and D-Ala-D-Lac or D-Ala-D-Ser dipsipeptides are formed in place of D-Ala-D-Ala dipeptide. Thus, VCM cannot bind to pentadepsipeptide[D-Lac] or pentadepsipeptide[D-Ser]. The D-Ala-D-Lac variation shows high levels of resistance to VCM, especially in VanA type, wheras the D-Ala-D-Ser variation shows low levels of resistance. The modified pepidoglycan can interact with cross-linking enzymes (PBPs), thus cell wall is successfully formed.

## Genes
  mraY (IY59_00650): phospho-N-acetylmuramoyl-pentapeptide-transferase [K01000; EC 2.7.8.13]
  IY59_06515: alanine racemase [K01775; EC 5.1.1.1]
  IY59_20640: alanine racemase [K01775; EC 5.1.1.1]
  alr (IY59_21275): alanine racemase [K01775; EC 5.1.1.1]
  ddl (IY59_00675): D-alanine--D-alanine ligase [K01921; EC 6.3.2.4]
  IY59_01895: D-alanine--D-alanine ligase [K01921; EC 6.3.2.4]
  murF (IY59_00645): UDP-N-acetylmuramoyl-tripeptide--D-alanyl-D-alanine ligase [K01929; EC 6.3.2.10]
  murG (IY59_00665): UDP-diphospho-muramoylpentapeptide beta-N-acetylglucosaminyltransferase [K02563; EC 2.4.1.227]
  IY59_07710: D-alanyl-D-alanine dipeptidase [K08641; EC 3.4.13.22]
